Glycine, serine and threonine metabolism in Streptococcus suis SC84
Subsystem of 568813.3 (emmamglass/PATHGENN), a genome-scale metabolic model of Streptococcus suis SC84. It holds 16 reactions and 19 genes.
The model file names no subsystems; reactions are grouped by the subsystem or pathway that their identifiers have in BiGG, VMH, KEGG or MetaCyc, so a group may be only a fragment of its pathway.
Gene identifiers with a prefix, such as ssb:SSUBM407_1684, appear to be sequence matches in KEGG and can belong to other species.

1. Aspartate Kinase (rxn27724_c), EC 2.7.2.4
   ATP + L-Aspartate <-> 4-Phospho-L-aspartate + ADP  (cytosol)
   Genes: ssb:SSUBM407_1684

2. Aspartate-Semialdehyde Dehydrogenase (rxn33374_c), EC 1.2.1.11
   NADPH + H+ + 4-Phospho-L-aspartate <-> L-Aspartate4-semialdehyde + NADP + Phosphate  (cytosol)
   Genes: kci:CKCE_0405 or ssb:SSUBM407_1160

3. Homoserine Dehydrogenase (rxn27933_c), EC 1.1.1.3
   L-Homoserine + NAD <-> NADH + H+ + L-Aspartate4-semialdehyde  (cytosol)
   Genes: ssb:SSUBM407_1086

4. Homoserine Dehydrogenase (rxn27932_c), EC 1.1.1.3
   NADP + L-Homoserine <-> NADPH + H+ + L-Aspartate4-semialdehyde  (cytosol)
   Genes: ssb:SSUBM407_1086

5. Rxn0-5234.M.Chlamyexp.L-Allo-Threonine (rxn38981_c), EC 4.1.2.48, 4.1.2.49, 4.1.2.5
   L-Allothreonine <-> Acetaldehyde + Glycine  (cytosol)
   Genes: ssb:SSUBM407_1112

6. Threonine Aldolase (rxn35214_c), EC 4.1.2.5
   L-Threonine <-> Glycine + Acetaldehyde  (cytosol)
   Genes: ssb:SSUBM407_1112

7. 5,10-Methylenetetrahydrofolate:glycine hydroxymethyltransferase (rxn38130_c), EC 2.1.2.1
   L-Serine + Tetrahydrofolate <-> H2O + Glycine + 5-10-Methylenetetrahydrofolate  (cytosol)
   Genes: ssb:SSUBM407_1041

8. L-O-Phosphoserine phosphohydrolase (rxn30983_c), EC 3.1.3.3
   phosphoserine + H2O -> L-Serine + Phosphate  (cytosol)
   Genes: ssb:SSUBM407_1402 or cale:FDN13_02295 or obj:EIO64_02585

9. L-Serine Ammonia-Lyase (rxn32961_c), EC 4.2.1.13, 4.3.1.17, 4.3.1.19
   L-Serine -> NH3 + Pyruvate  (cytosol)
   Genes: ssu:SSU05_1885 or ssb:SSUBM407_2013 or ssb:SSUBM407_2014

10. ATP:L-homoserine O-phosphotransferase (rxn38153_c), EC 2.7.1.39
   ATP + L-Homoserine -> O-Phospho-L-homoserine + ADP + H+  (cytosol)
   Genes: ssb:SSUBM407_1085

11. O-Phospho-L-homoserine phospho-lyase (adding water) (rxn31088_c), EC 4.2.3.1, 4.2.99.2
   H2O + O-Phospho-L-homoserine -> Phosphate + L-Threonine  (cytosol)
   Genes: ssb:SSUBM407_0253

12. L-serine dehydratase (rxn30143_c), EC 4.3.1.19
   L-Threonine -> NH3 + 2-Oxobutyrate  (cytosol)
   Genes: ssu:SSU05_1885

13. R09800 (rxn16641_c), EC 3.5.4.44
   Ectoine + H2O <-> (2S)-2-acetamido-4-aminobutanoate  (cytosol)
   Genes: ocn:CUC15_04445 or aqt:FN924_17770

14. dihydrolipoylprotein:NAD+ oxidoreductase (rxn30386_c), EC 1.8.1.4
   Dihydrolipolprotein + NAD <-> Lipoylprotein + NADH + H+  (cytosol)
   Genes: ssb:SSUBM407_1707

15. Phosphoglycerate Dehydrogenase (rxn31801_c), EC 1.1.1.95
   NAD + 3-Phosphoglycerate <-> 3-Phosphonooxypyruvate + NADH + H+  (cytosol)
   Genes: ssb:SSUBM407_1201

16. 3Php Transaminase (rxn20630_c), EC 2.6.1.52
   2-Oxoglutarate + phosphoserine <-> L-Glutamate + 3-Phosphonooxypyruvate  (cytosol)
   Genes: ssb:SSUBM407_1203